One subsystem of Rhodosporidium toruloides-GEM_v1.3.0 (ranaabarghout/kinGEMs), a genome-scale metabolic model of Rhodotorula toruloides NP11: 1569 reactions and 129 genes (part 2 of 8).
The model file names no subsystems; reactions are grouped by the subsystem or pathway that their identifiers have in BiGG, VMH, KEGG or MetaCyc, so a group may be only a fragment of its pathway.

- H+ [cytoplasm] → H+ [Golgi membrane]. H+ transport, cytoplasm-Golgi membrane, no gene assigned. Modeling reaction required for intercellular transport, gene unknown
- carbon dioxide [cytoplasm] → carbon dioxide [Golgi membrane]. carbon dioxide transport, cytoplasm-Golgi membrane, no gene assigned. Modeling reaction required for intercellular transport, gene unknown
- ATP [cytoplasm] → ATP [Golgi membrane]. ATP transport, cytoplasm-Golgi membrane, no gene assigned. Modeling reaction required for intercellular transport, gene unknown
- ADP [cytoplasm] → ADP [Golgi membrane]. ADP transport, cytoplasm-Golgi membrane, no gene assigned. Modeling reaction required for intercellular transport, gene unknown
- H2O [cytoplasm] → H2O [mitochondrial membrane]. H2O transport, cytoplasm-mitochondrial membrane, no gene assigned. Modeling reaction required for intercellular transport, gene unknown
- carbon dioxide [cytoplasm] → carbon dioxide [mitochondrial membrane]. carbon dioxide transport, cytoplasm-mitochondrial membrane, no gene assigned. Modeling reaction required for intercellular transport, gene unknown
- coenzyme A [mitochondrial membrane] → coenzyme A [cytoplasm]. coenzyme A transport, mitochondrial membrane-cytoplasm, no gene assigned. Modeling reaction required for intercellular transport, gene unknown
- phosphate [endoplasmic reticulum] → phosphate [endoplasmic reticulum membrane]. phosphate transport, ER-ER membrane, no gene assigned. Modeling reaction required for intercellular transport, gene unknown
- H+ [mitochondrion] → H+ [mitochondrial membrane]. H+ transport, mitochondrion-mitochondrial membrane, no gene assigned. Modeling reaction required for intercellular transport, gene unknown
- CMP [mitochondrion] → CMP [mitochondrial membrane]. CMP transport, mitochondrion-mitochondrial membrane, no gene assigned. Modeling reaction required for intercellular transport, gene unknown
- phosphate [mitochondrion] → phosphate [mitochondrial membrane]. phosphate transport, mitochondrion-mitochondrial membrane, no gene assigned. Modeling reaction required for intercellular transport, gene unknown
- diphosphate [mitochondrion] → diphosphate [mitochondrial membrane]. diphosphate transport, mitochondrion-mitochondrial membrane, no gene assigned. Modeling reaction required for intercellular transport, gene unknown
- ATP [cytoplasm] + H2O [cytoplasm] + sodium [cytoplasm] → ADP [cytoplasm] + H+ [cytoplasm] + phosphate [cytoplasm] + sodium [extracellular]. Sodium transport ATPase 5 (EC 3.6.3.7), encoded by RHTO_03868. Included by getModelFromHomology
- H2O [vacuole] + Ca(2+) [cytoplasm] + ATP [vacuole] → H+ [vacuole] + phosphate [vacuole] + Ca(2+) [vacuole] + ADP [vacuole]. Calcium-transporting ATPase 2 (EC 3.6.3.8) (Vacuolar Ca(2+)-ATPase), encoded by RHTO_01994. Included by getModelFromHomology
- H2O [cytoplasm] + Ca(2+) [cytoplasm] + ATP [vacuole] → H+ [vacuole] + phosphate [vacuole] + Ca(2+) [vacuole] + ADP [vacuole]. Calcium-transporting ATPase 2 (EC 3.6.3.8) (Vacuolar Ca(2+)-ATPase), encoded by RHTO_04826. Included by getModelFromHomology
- H2O [endoplasmic reticulum membrane] + ATP [endoplasmic reticulum membrane] + phospholipid [endoplasmic reticulum membrane] → H+ [endoplasmic reticulum membrane] + phosphate [endoplasmic reticulum membrane] + phospholipid [Golgi membrane] + ADP [endoplasmic reticulum membrane]. Probable phospholipid-transporting ATPase DNF3 (EC 3.6.3.1) (Aminophospholipid translocase) (APT) (Phospholipid translocase) (PLT), encoded by RHTO_03050 or RHTO_05083. Included by getModelFromHomology
- ATP [cytoplasm] + H2O [cytoplasm] + Cu2(+) [cytoplasm] → ADP [cytoplasm] + H+ [cytoplasm] + phosphate [cytoplasm] + Cu2(+) [Golgi]. Copper-transporting ATPase (EC 3.6.3.54) (Cu(2+)-ATPase), encoded by RHTO_02966. Included by getModelFromHomology
- linolenoyl-CoA [cytoplasm] + ATP [cytoplasm] + H2O [cytoplasm] → linolenoyl-CoA [peroxisome] + ADP [cytoplasm] + H+ [cytoplasm] + phosphate [cytoplasm]. fatty acyl-CoA transport via ABC system (C18:3), no gene assigned.
- cardiolipin (1-18:1, 2-18:1, 3-18:1, 4-18:1) [mitochondrial membrane] → 1.458 cardiolipin backbone [mitochondrial membrane] + 1.1298 C18:1 chain [cytoplasm]. cardiolipin (1-18:1, 2-18:1, 3-18:1, 4-18:1) [mitochondrial membrane] SLIME rxn, no gene assigned.
- cardiolipin backbone [mitochondrial membrane] → cardiolipin backbone [cytoplasm]. cardiolipin transport, no gene assigned. Modeling reaction required for intercellular transport, gene unknown
- cardiolipin (1-18:1, 2-18:1, 3-18:1, 4-18:2) [mitochondrial membrane] → 0.28044 C18:2 chain [cytoplasm] + 1.456 cardiolipin backbone [mitochondrial membrane] + 0.84738 C18:1 chain [cytoplasm]. cardiolipin (1-18:1, 2-18:1, 3-18:1, 4-18:2) [mitochondrial membrane] SLIME rxn, no gene assigned.
- cardiolipin (1-18:1, 2-18:1, 3-18:1, 4-18:3) [mitochondrial membrane] → 0.27843 C18:3 chain [cytoplasm] + 1.454 cardiolipin backbone [mitochondrial membrane] + 0.84738 C18:1 chain [cytoplasm]. cardiolipin (1-18:1, 2-18:1, 3-18:1, 4-18:3) [mitochondrial membrane] SLIME rxn, no gene assigned.
- cardiolipin (1-18:1, 2-18:2, 3-18:1, 4-18:2) [mitochondrial membrane] → 0.56088 C18:2 chain [cytoplasm] + 1.4539 cardiolipin backbone [mitochondrial membrane] + 0.56492 C18:1 chain [cytoplasm]. cardiolipin (1-18:1, 2-18:2, 3-18:1, 4-18:2) [mitochondrial membrane] SLIME rxn, no gene assigned.
- cardiolipin (1-18:1, 2-18:2, 3-18:1, 4-18:3) [mitochondrial membrane] → 0.28044 C18:2 chain [cytoplasm] + 0.27843 C18:3 chain [cytoplasm] + 1.4519 cardiolipin backbone [mitochondrial membrane] + 0.56492 C18:1 chain [cytoplasm]. cardiolipin (1-18:1, 2-18:2, 3-18:1, 4-18:3) [mitochondrial membrane] SLIME rxn, no gene assigned.
- cardiolipin (1-18:1, 2-18:3, 3-18:1, 4-18:3) [mitochondrial membrane] → 0.55686 C18:3 chain [cytoplasm] + 1.4499 cardiolipin backbone [mitochondrial membrane] + 0.56492 C18:1 chain [cytoplasm]. cardiolipin (1-18:1, 2-18:3, 3-18:1, 4-18:3) [mitochondrial membrane] SLIME rxn, no gene assigned.
- phosphatidylglycerol (1-16:0, 2-18:1) [mitochondrial membrane] → 0.749 phosphatidylglycerol backbone [mitochondrial membrane] + 0.25642 C16:0 chain [cytoplasm] + 0.28246 C18:1 chain [cytoplasm]. phosphatidylglycerol (1-16:0, 2-18:1) [mitochondrial membrane] SLIME rxn, no gene assigned.
- phosphatidylglycerol backbone [mitochondrial membrane] → phosphatidylglycerol backbone [cytoplasm]. phosphatidylglycerol transport, no gene assigned. Modeling reaction required for intercellular transport, gene unknown
- phosphatidylglycerol (1-16:0, 2-18:2) [mitochondrial membrane] → 0.28044 C18:2 chain [cytoplasm] + 0.74698 phosphatidylglycerol backbone [mitochondrial membrane] + 0.25642 C16:0 chain [cytoplasm]. phosphatidylglycerol (1-16:0, 2-18:2) [mitochondrial membrane] SLIME rxn, no gene assigned.
- phosphatidylglycerol (1-16:0, 2-18:3) [mitochondrial membrane] → 0.27843 C18:3 chain [cytoplasm] + 0.74497 phosphatidylglycerol backbone [mitochondrial membrane] + 0.25642 C16:0 chain [cytoplasm]. phosphatidylglycerol (1-16:0, 2-18:3) [mitochondrial membrane] SLIME rxn, no gene assigned.
- phosphatidylglycerol (1-18:0, 2-18:1) [mitochondrial membrane] → 0.77706 phosphatidylglycerol backbone [mitochondrial membrane] + 0.28448 C18:0 chain [cytoplasm] + 0.28246 C18:1 chain [cytoplasm]. phosphatidylglycerol (1-18:0, 2-18:1) [mitochondrial membrane] SLIME rxn, no gene assigned.
- phosphatidylglycerol (1-18:0, 2-18:2) [mitochondrial membrane] → 0.28044 C18:2 chain [cytoplasm] + 0.77504 phosphatidylglycerol backbone [mitochondrial membrane] + 0.28448 C18:0 chain [cytoplasm]. phosphatidylglycerol (1-18:0, 2-18:2) [mitochondrial membrane] SLIME rxn, no gene assigned.
- phosphatidylglycerol (1-18:0, 2-18:3) [mitochondrial membrane] → 0.27843 C18:3 chain [cytoplasm] + 0.77303 phosphatidylglycerol backbone [mitochondrial membrane] + 0.28448 C18:0 chain [cytoplasm]. phosphatidylglycerol (1-18:0, 2-18:3) [mitochondrial membrane] SLIME rxn, no gene assigned.
- ADP [mitochondrion] + ATP [cytoplasm] → ADP [cytoplasm] + ATP [mitochondrion]. r_1110_reverse, encoded by RHTO_05106.
- ammonium [cytoplasm] → ammonium [extracellular]. r_1115_reverse, encoded by RHTO_01680 or RHTO_01846.
- H+ [cytoplasm] + L-lysine [cytoplasm] → H+ [extracellular] + L-lysine [extracellular]. r_1213_reverse, encoded by RHTO_00393 or RHTO_00398 or RHTO_00931 or RHTO_01079 or RHTO_01344 or RHTO_01346 or RHTO_02350 or RHTO_07341 or RHTO_07825 or RHTO_07913 or RHTO_07915.
- H+ [cytoplasm] + phosphate [cytoplasm] → H+ [extracellular] + phosphate [extracellular]. r_1244_reverse, encoded by RHTO_01284 or RHTO_01558 or RHTO_06822.
- H+ [cytoplasm] + sodium [extracellular] → H+ [extracellular] + sodium [cytoplasm]. r_1258_reverse, encoded by RHTO_02942 or RHTO_03431 or RHTO_07452.
- H2O [cytoplasm] → H2O [extracellular]. r_1277_reverse, encoded by RHTO_05733 or RHTO_05734.
- ADP [nucleus] → ADP [cytoplasm]. r_1644_reverse, no gene assigned.
- ADP [endoplasmic reticulum] → ADP [cytoplasm]. r_1645_reverse, no gene assigned.
- AMP [cytoplasm] → AMP [nucleus]. r_1656_reverse, no gene assigned.
- ATP [nucleus] → ATP [cytoplasm]. r_1660_reverse, no gene assigned.
- ATP [endoplasmic reticulum] → ATP [cytoplasm]. r_1661_reverse, no gene assigned.
- carbon dioxide [endoplasmic reticulum] → carbon dioxide [cytoplasm]. r_1691_reverse, no gene assigned.
- carbon dioxide [cytoplasm] → carbon dioxide [nucleus]. r_1694_reverse, no gene assigned.
- carbon dioxide [peroxisome] → carbon dioxide [cytoplasm]. r_1695_reverse, no gene assigned.
- carbon dioxide [mitochondrion] → carbon dioxide [cytoplasm]. r_1696_reverse, no gene assigned.
- carbon dioxide [extracellular] → carbon dioxide [cytoplasm]. r_1697_reverse, no gene assigned.
- coenzyme A [endoplasmic reticulum] → coenzyme A [cytoplasm]. r_1698_reverse, no gene assigned.
- coenzyme A [nucleus] → coenzyme A [cytoplasm]. r_1699_reverse, no gene assigned.
- coenzyme A [cytoplasm] → coenzyme A [peroxisome]. r_1700_reverse, no gene assigned.
- diphosphate [peroxisome] → diphosphate [cytoplasm]. r_1747_reverse, no gene assigned.
- GDP [cytoplasm] → GDP [Golgi]. r_1801_reverse, no gene assigned.
- GDP [nucleus] → GDP [cytoplasm]. r_1802_reverse, no gene assigned.
- H+ [endoplasmic reticulum] → H+ [cytoplasm]. r_1825_reverse, no gene assigned.
- H+ [Golgi] → H+ [cytoplasm]. r_1826_reverse, no gene assigned.
- H+ [lipid particle] → H+ [cytoplasm]. r_1827_reverse, no gene assigned.
- H+ [nucleus] → H+ [cytoplasm]. r_1829_reverse, no gene assigned.
- H+ [peroxisome] → H+ [cytoplasm]. r_1830_reverse, no gene assigned.
- H+ [vacuole] → H+ [cytoplasm]. r_1831_reverse, no gene assigned.
- hydrogen peroxide [nucleus] → hydrogen peroxide [cytoplasm]. r_1839_reverse, no gene assigned.
- NADPH [endoplasmic reticulum] → NADPH [cytoplasm]. r_1964_reverse, no gene assigned.
- ammonium [mitochondrion] → ammonium [cytoplasm]. r_1965_reverse, no gene assigned.
- oxygen [endoplasmic reticulum] → oxygen [cytoplasm]. r_1977_reverse, no gene assigned.
- oxygen [mitochondrion] → oxygen [cytoplasm]. r_1978_reverse, no gene assigned.
- oxygen [cytoplasm] → oxygen [extracellular]. r_1979_reverse, no gene assigned.
- oxygen [peroxisome] → oxygen [cytoplasm]. r_1980_reverse, no gene assigned.
- phosphate [vacuole] → phosphate [cytoplasm]. r_2008_reverse, no gene assigned.
- diphosphate [mitochondrion] → diphosphate [cytoplasm]. r_2032_reverse, no gene assigned.
- H2O [endoplasmic reticulum] → H2O [cytoplasm]. r_2094_reverse, no gene assigned.
- H2O [Golgi] → H2O [cytoplasm]. r_2095_reverse, no gene assigned.
- H2O [mitochondrion] → H2O [cytoplasm]. r_2096_reverse, no gene assigned.
- H2O [nucleus] → H2O [cytoplasm]. r_2097_reverse, no gene assigned.
- H2O [peroxisome] → H2O [cytoplasm]. r_2098_reverse, no gene assigned.
- H2O [vacuole] → H2O [cytoplasm]. r_2099_reverse, no gene assigned.
- coenzyme A [lipid particle] → coenzyme A [cytoplasm]. r_2125_reverse, no gene assigned.
- H+ [endoplasmic reticulum membrane] → H+ [cytoplasm]. r_3525_reverse, no gene assigned.
- H2O [endoplasmic reticulum membrane] → H2O [cytoplasm]. r_3526_reverse, no gene assigned.
- carbon dioxide [endoplasmic reticulum membrane] → carbon dioxide [cytoplasm]. r_3527_reverse, no gene assigned.
- coenzyme A [endoplasmic reticulum membrane] → coenzyme A [cytoplasm]. r_3528_reverse, no gene assigned.
- NADPH [endoplasmic reticulum membrane] → NADPH [cytoplasm]. r_3529_reverse, no gene assigned.
- oxygen [endoplasmic reticulum membrane] → oxygen [cytoplasm]. r_3531_reverse, no gene assigned.
- NADH [endoplasmic reticulum membrane] → NADH [cytoplasm]. r_3532_reverse, no gene assigned.
- NAD [endoplasmic reticulum membrane] → NAD [cytoplasm]. r_3533_reverse, no gene assigned.
- diphosphate [endoplasmic reticulum membrane] → diphosphate [cytoplasm]. r_3536_reverse, no gene assigned.
- phosphate [endoplasmic reticulum membrane] → phosphate [cytoplasm]. r_3537_reverse, no gene assigned.
- CMP [endoplasmic reticulum membrane] → CMP [cytoplasm]. r_3540_reverse, no gene assigned.
- ATP [endoplasmic reticulum membrane] → ATP [cytoplasm]. r_3543_reverse, no gene assigned.
- AMP [endoplasmic reticulum membrane] → AMP [cytoplasm]. r_3544_reverse, no gene assigned.
- NADPH [lipid particle] → NADPH [cytoplasm]. r_3583_reverse, no gene assigned.
- ATP [lipid particle] → ATP [cytoplasm]. r_3585_reverse, no gene assigned.
- AMP [lipid particle] → AMP [cytoplasm]. r_3586_reverse, no gene assigned.
- diphosphate [lipid particle] → diphosphate [cytoplasm]. r_3587_reverse, no gene assigned.
- H2O [lipid particle] → H2O [cytoplasm]. r_3596_reverse, no gene assigned.
- ATP [cell envelope] → ATP [cytoplasm]. r_3601_reverse, no gene assigned.
- ADP [cell envelope] → ADP [cytoplasm]. r_3602_reverse, no gene assigned.
- H+ [cell envelope] → H+ [cytoplasm]. r_3603_reverse, no gene assigned.
- H2O [cell envelope] → H2O [cytoplasm]. r_3604_reverse, no gene assigned.
- phosphate [cell envelope] → phosphate [cytoplasm]. r_3605_reverse, no gene assigned.
- H2O [vacuolar membrane] → H2O [cytoplasm]. r_3648_reverse, no gene assigned.
- phosphate [vacuolar membrane] → phosphate [cytoplasm]. r_3649_reverse, no gene assigned.
- H+ [vacuolar membrane] → H+ [cytoplasm]. r_3650_reverse, no gene assigned.
- ATP [vacuolar membrane] → ATP [cytoplasm]. r_3651_reverse, no gene assigned.
- ADP [vacuolar membrane] → ADP [cytoplasm]. r_3652_reverse, no gene assigned.
- carbon dioxide [vacuolar membrane] → carbon dioxide [cytoplasm]. r_3653_reverse, no gene assigned.
- H2O [Golgi membrane] → H2O [cytoplasm]. r_3662_reverse, no gene assigned.
- phosphate [Golgi membrane] → phosphate [cytoplasm]. r_3663_reverse, no gene assigned.
- H+ [Golgi membrane] → H+ [cytoplasm]. r_3664_reverse, no gene assigned.
- carbon dioxide [Golgi membrane] → carbon dioxide [cytoplasm]. r_3665_reverse, no gene assigned.
- ATP [Golgi membrane] → ATP [cytoplasm]. r_3666_reverse, no gene assigned.
- ADP [Golgi membrane] → ADP [cytoplasm]. r_3667_reverse, no gene assigned.
- H2O [mitochondrial membrane] → H2O [cytoplasm]. r_3668_reverse, no gene assigned.
- carbon dioxide [mitochondrial membrane] → carbon dioxide [cytoplasm]. r_3669_reverse, no gene assigned.
- coenzyme A [cytoplasm] → coenzyme A [mitochondrial membrane]. r_3680_reverse, no gene assigned.
- H+ [mitochondrial membrane] → H+ [mitochondrion]. r_3957_reverse, no gene assigned.
- CMP [mitochondrial membrane] → CMP [mitochondrion]. r_3959_reverse, no gene assigned.
- phosphate [mitochondrial membrane] → phosphate [mitochondrion]. r_3961_reverse, no gene assigned.
- diphosphate [mitochondrial membrane] → diphosphate [mitochondrion]. r_3962_reverse, no gene assigned.
- H+ [cytoplasm] + diacetyl [nucleus] + NADH [nucleus] → NAD [nucleus] + (R)-acetoin [nucleus]. r_4154_reverse, encoded by RHTO_04102.
- L-lysine [cytoplasm] → L-lysine [vacuole]. r_4163_reverse, encoded by RHTO_02539.
- linoleate [endoplasmic reticulum membrane] → linoleate [cytoplasm]. t_0874_reverse, no gene assigned.
- linolenate [endoplasmic reticulum membrane] → linolenate [cytoplasm]. t_0875_reverse, no gene assigned.
- linoleate [cell envelope] → linoleate [cytoplasm]. t_0879_reverse, no gene assigned.
- linolenate [cell envelope] → linolenate [cytoplasm]. t_0880_reverse, no gene assigned.
- decane [cytoplasm] → decane [extracellular]. y300001_reverse, encoded by RHTO_00266 or RHTO_01810 or RHTO_02583 or RHTO_07037.
- hexadecane [cytoplasm] → hexadecane [extracellular]. y300002_reverse, encoded by RHTO_00266 or RHTO_01810 or RHTO_02583 or RHTO_07037.
- linoleate [peroxisome] → linoleate [cytoplasm]. y300017_reverse, encoded by RHTO_03603.
- dodecane [cytoplasm] → dodecane [extracellular]. y300021_reverse, encoded by RHTO_00266 or RHTO_01810 or RHTO_02583 or RHTO_07037.
- H2O [cytoplasm] + spermidine [cytoplasm] + ubiquinone-6 [mitochondrion] → 4-aminobutanal [cytoplasm] + trimethylenediamine [cytoplasm] + ubiquinol-6 [mitochondrion]. deoxyhypusine synthase, cytosolic/mitochondrial (EC 2.5.1.46), encoded by RHTO_06932. Included by getModelFromHomology
- 4-aminobutanal [cytoplasm] → 4-aminobutanal [mitochondrion]. 4-aminobutanal transport, no gene assigned. Modeling reaction required for intercellular transport, gene unknown
- 4-aminobutanal [mitochondrion] → 4-aminobutanal [cytoplasm]. r_1607_reverse, no gene assigned.
- (R)-mevalonate [extracellular] → (R)-mevalonate [cytoplasm]. (R)-mevalonate transport, no gene assigned. Modeling reaction required for intercellular transport, gene unknown
- (R)-mevalonate [cytoplasm] → (R)-mevalonate [extracellular]. r_1096_reverse, no gene assigned.
- (R,R)-2,3-butanediol [cytoplasm] → (R,R)-2,3-butanediol [extracellular]. (R,R)-butanediol transport, no gene assigned. Modeling reaction required for intercellular transport, gene unknown
- (R,R)-2,3-butanediol [extracellular] → (R,R)-2,3-butanediol [cytoplasm]. r_1097_reverse, no gene assigned.
- 2-oxoadipic acid [mitochondrion] + 2-oxoglutarate [cytoplasm] → 2-oxoadipic acid [cytoplasm] + 2-oxoglutarate [mitochondrion]. 2-oxoadipate and 2-oxoglutarate transport, encoded by RHTO_03731. Included by getModelFromHomology
- 2-oxoadipic acid [cytoplasm] + 2-oxoglutarate [mitochondrion] → 2-oxoadipic acid [mitochondrion] + 2-oxoglutarate [cytoplasm]. r_1099_reverse, encoded by RHTO_03731.
- 2-oxoglutarate [cytoplasm] + citrate [mitochondrion] → 2-oxoglutarate [mitochondrion] + citrate [cytoplasm]. AKG transporter, mitochonrial, encoded by RHTO_05609 or RHTO_08140. Included by getModelFromHomology
- (S)-malate [cytoplasm] + 2-oxoglutarate [mitochondrion] → (S)-malate [mitochondrion] + 2-oxoglutarate [cytoplasm]. oxoglutarate/malate exchange, encoded by RHTO_03731. Included by getModelFromHomology
- 2-oxoglutarate [cytoplasm] → 2-oxoglutarate [nucleus]. 2-oxoglutarate transport, no gene assigned. Modeling reaction required for intercellular transport, gene unknown
- 2-oxoglutarate [nucleus] → 2-oxoglutarate [cytoplasm]. r_1587_reverse, no gene assigned.
- 2-oxoglutarate [cytoplasm] → 2-oxoglutarate [peroxisome]. AKG transporter, peroxisome, no gene assigned. Modeling reaction required for intercellular transport, gene unknown
- 2-oxoglutarate [peroxisome] → 2-oxoglutarate [cytoplasm]. r_1647_reverse, no gene assigned.
- (S)-malate [extracellular] + 2-oxoglutarate [cytoplasm] → (S)-malate [cytoplasm] + 2-oxoglutarate [extracellular]. alpha-ketoglutarate/malate transporter, no gene assigned. Modeling reaction required for intercellular transport, gene unknown
- (S)-malate [cytoplasm] + phosphate [mitochondrion] → (S)-malate [mitochondrion] + phosphate [cytoplasm]. malate transport, encoded by RHTO_06493. Included by getModelFromHomology
- (S)-malate [cytoplasm] + citrate [peroxisome] → (S)-malate [peroxisome] + citrate [cytoplasm]. citrate/malate antiport, no gene assigned. Modeling reaction required for intercellular transport, gene unknown
- (S)-malate [peroxisome] + oxaloacetate [cytoplasm] → (S)-malate [cytoplasm] + oxaloacetate [peroxisome]. malate/oxaloacetate shuttle, no gene assigned. Modeling reaction required for intercellular transport, gene unknown
- (S)-malate [cytoplasm] + 2-oxoglutarate [extracellular] → (S)-malate [extracellular] + 2-oxoglutarate [cytoplasm]. r_1652_reverse, no gene assigned.
- (S)-malate [extracellular] → (S)-malate [cytoplasm]. L-malate transport, no gene assigned. Modeling reaction required for intercellular transport, gene unknown
- (S)-malate [cytoplasm] → (S)-malate [extracellular]. r_1901_reverse, no gene assigned.
- (S)-malate [cytoplasm] + oxaloacetate [peroxisome] → (S)-malate [peroxisome] + oxaloacetate [cytoplasm]. r_1930_reverse, no gene assigned.
- (S)-malate [peroxisome] + citrate [cytoplasm] → (S)-malate [cytoplasm] + citrate [peroxisome]. r_1689_reverse, no gene assigned.
- citrate [peroxisome] + isocitrate [cytoplasm] → citrate [cytoplasm] + isocitrate [peroxisome]. r_1688_reverse, no gene assigned.
- citrate [cytoplasm] + isocitrate [peroxisome] → citrate [peroxisome] + isocitrate [cytoplasm]. citrate/isocitrate antiport, no gene assigned. Modeling reaction required for intercellular transport, gene unknown
- 2-oxoglutarate [mitochondrion] + citrate [cytoplasm] → 2-oxoglutarate [cytoplasm] + citrate [mitochondrion]. r_1112_reverse, encoded by RHTO_05609 or RHTO_08140.
- 2-oxoglutarate [cytoplasm] → 2-oxoglutarate [extracellular]. r_1588_reverse, no gene assigned.
- 2-oxoglutarate [extracellular] → 2-oxoglutarate [cytoplasm]. 2-oxoglutarate transport, no gene assigned. Modeling reaction required for intercellular transport, gene unknown
- citrate [cytoplasm] → citrate [extracellular]. r_1686_reverse, no gene assigned.
- citrate [extracellular] → citrate [cytoplasm]. citrate transport, no gene assigned. Modeling reaction required for intercellular transport, gene unknown
- H+ [cytoplasm] + oxaloacetate [cytoplasm] → H+ [mitochondrion] + oxaloacetate [mitochondrion]. oxaloacetate transport, encoded by RHTO_00349. Included by getModelFromHomology
- oxaloacetate [cytoplasm] → oxaloacetate [extracellular]. oxaloacetate transport, no gene assigned. Modeling reaction required for intercellular transport, gene unknown
- oxaloacetate [extracellular] → oxaloacetate [cytoplasm]. r_1988_reverse, no gene assigned.
- 3-hexaprenyl-4,5-dihydroxybenzoic acid [cytoplasm] → 3-hexaprenyl-4,5-dihydroxybenzoic acid [mitochondrion]. 3-hexaprenyl-4,5-dihydroxybenzoate transport, no gene assigned. Modeling reaction required for intercellular transport, gene unknown
- 3-hexaprenyl-4,5-dihydroxybenzoic acid [mitochondrion] → 3-hexaprenyl-4,5-dihydroxybenzoic acid [cytoplasm]. r_1100_reverse, no gene assigned.
- 5-formyltetrahydrofolic acid [extracellular] → 5-formyltetrahydrofolic acid [cytoplasm]. 5-formyltetrahydrofolic acid transport, no gene assigned. Modeling reaction required for intercellular transport, gene unknown
- 5-formyltetrahydrofolic acid [cytoplasm] → 5-formyltetrahydrofolic acid [extracellular]. r_1103_reverse, no gene assigned.
- 8-amino-7-oxononanoate [extracellular] + H+ [extracellular] → 8-amino-7-oxononanoate [cytoplasm] + H+ [cytoplasm]. 8-Amino-7-oxononanoate transport, encoded by RHTO_05288. Included by getModelFromHomology
- 8-amino-7-oxononanoate [cytoplasm] + H+ [cytoplasm] → 8-amino-7-oxononanoate [extracellular] + H+ [extracellular]. r_1104_reverse, encoded by RHTO_05288.
- acetate [cytoplasm] → acetate [extracellular]. acetate transport, encoded by RHTO_07127. Included by getModelFromHomology
- acetate [extracellular] → acetate [cytoplasm]. r_1106_reverse, encoded by RHTO_07127.
- acetate [cytoplasm] → acetate [nucleus]. acetate transport, no gene assigned. Modeling reaction required for intercellular transport, gene unknown
- acetate [nucleus] → acetate [cytoplasm]. r_1635_reverse, no gene assigned.
- ceramide-2' (C24) [endoplasmic reticulum] → ceramide-2' (C24) [Golgi]. ceramide-2' (sphinganine:n-C24:0OH) transport, no gene assigned. Modeling reaction required for intercellular transport, gene unknown
- ceramide-2' (C24) [Golgi] → ceramide-2' (C24) [endoplasmic reticulum]. r_1121_reverse, no gene assigned.
- ceramide-2' (C26) [endoplasmic reticulum] → ceramide-2' (C26) [Golgi]. ceramide-2' (sphinganine:n-C26:0OH) transport, no gene assigned. Modeling reaction required for intercellular transport, gene unknown
- ceramide-2' (C26) [Golgi] → ceramide-2' (C26) [endoplasmic reticulum]. r_1122_reverse, no gene assigned.
- ceramide-3 (C24) [endoplasmic reticulum] → ceramide-3 (C24) [Golgi]. ceramide-3 (Phytosphingosine:n-C24:0OH) transport, no gene assigned. Modeling reaction required for intercellular transport, gene unknown
- ceramide-3 (C24) [Golgi] → ceramide-3 (C24) [endoplasmic reticulum]. r_1123_reverse, no gene assigned.
- ceramide-3 (C26) [endoplasmic reticulum] → ceramide-3 (C26) [Golgi]. ceramide-3 (Phytosphingosine:n-C26:0OH) transport, no gene assigned. Modeling reaction required for intercellular transport, gene unknown
- ceramide-3 (C26) [Golgi] → ceramide-3 (C26) [endoplasmic reticulum]. r_1124_reverse, no gene assigned.
- choline [extracellular] + H+ [extracellular] → choline [cytoplasm] + H+ [cytoplasm]. choline transport, encoded by RHTO_05288. Included by getModelFromHomology
- choline [cytoplasm] → choline [extracellular]. Protein PNS1 (pH nine-sensitive protein 1), encoded by RHTO_04601. Included by getModelFromHomology
- choline [extracellular] → choline [cytoplasm]. r_4332_reverse, encoded by RHTO_04601.
- choline [cytoplasm] → choline [cell envelope]. r_1684_reverse, no gene assigned.
- choline [cell envelope] → choline [cytoplasm]. choline transport, no gene assigned. Modeling reaction required for intercellular transport, gene unknown
- CMP [mitochondrion] + CTP [cytoplasm] + H+ [cytoplasm] → CMP [cytoplasm] + CTP [mitochondrion] + H+ [mitochondrion]. CTP transport, encoded by RHTO_04787. Included by getModelFromHomology
- CTP [mitochondrion] → CTP [mitochondrial membrane]. CTP transport, mitochondrion-mitochondrial membrane, no gene assigned. Modeling reaction required for intercellular transport, gene unknown
- CTP [mitochondrial membrane] → CTP [mitochondrion]. r_3960_reverse, no gene assigned.
- CMP [mitochondrion] + CTP [cytoplasm] + 2 H+ [cytoplasm] → CMP [cytoplasm] + CTP [mitochondrion] + 2 H+ [mitochondrion]. CTP/CMP antiport, encoded by RHTO_04787. Included by getModelFromHomology
- (R)-lactate [extracellular] + H+ [extracellular] → (R)-lactate [cytoplasm] + H+ [cytoplasm]. D-lactate transport, encoded by RHTO_06945. Identified from homology to Yarrowia lipolytica
- (R)-lactate [cytoplasm] + H+ [cytoplasm] → (R)-lactate [mitochondrion] + H+ [mitochondrion]. D-lactate transport, no gene assigned. Modeling reaction required for intercellular transport, gene unknown
- (R)-lactate [mitochondrion] + pyruvate [cytoplasm] → (R)-lactate [cytoplasm] + pyruvate [mitochondrion]. r_1138_reverse, no gene assigned.
- (R)-lactate [cytoplasm] + pyruvate [mitochondrion] → (R)-lactate [mitochondrion] + pyruvate [cytoplasm]. D-lactate/pyruvate antiport, no gene assigned. Modeling reaction required for intercellular transport, gene unknown
- H+ [cytoplasm] + pyruvate [cytoplasm] → H+ [mitochondrion] + pyruvate [mitochondrion]. pyruvate transport, encoded by RHTO_02579 and RHTO_00085. Identified from homology, manual curation
- H+ [cytoplasm] + pyruvate [cytoplasm] → H+ [extracellular] + pyruvate [extracellular]. r_1254_reverse, encoded by RHTO_06945.
- H+ [extracellular] + pyruvate [extracellular] → H+ [cytoplasm] + pyruvate [cytoplasm]. pyruvate transport, encoded by RHTO_06945. Identified from homology to Yarrowia lipolytica
- (R)-lactate [cytoplasm] + H+ [cytoplasm] → (R)-lactate [extracellular] + H+ [extracellular]. r_1136_reverse, encoded by RHTO_06945.
- episterol [extracellular] → episterol [cytoplasm]. episterol transport, encoded by RHTO_00266 or RHTO_01810 or RHTO_02583 or RHTO_04782 or RHTO_07037. Identified from homology to Yarrowia lipolytica
- episterol [cytoplasm] → episterol [endoplasmic reticulum membrane]. episterol transport, cytoplasm-ER membrane, no gene assigned. Modeling reaction required for intercellular transport, gene unknown
- episterol [endoplasmic reticulum membrane] → episterol [lipid particle]. episterol transport, ER membrane-lipid particle, no gene assigned. Modeling reaction required for intercellular transport, gene unknown
- episterol [lipid particle] → episterol [endoplasmic reticulum membrane]. r_3717_reverse, no gene assigned.
- episterol [endoplasmic reticulum membrane] → episterol [cytoplasm]. r_3549_reverse, no gene assigned.
- episterol [cytoplasm] → episterol [extracellular]. r_1146_reverse, encoded by RHTO_00266 or RHTO_01810 or RHTO_02583 or RHTO_04782 or RHTO_07037.
- ergosterol [extracellular] → ergosterol [cytoplasm]. ergosterol transport, encoded by RHTO_00266 or RHTO_01810 or RHTO_02583 or RHTO_04782 or RHTO_07037. Identified from homology to Yarrowia lipolytica
- ergosterol [cytoplasm] → ergosterol [lipid particle]. ergosterol transport, no gene assigned. Modeling reaction required for intercellular transport, gene unknown
- ergosterol [lipid particle] → ergosterol [cytoplasm]. r_1759_reverse, no gene assigned.
- ergosterol [cytoplasm] → ergosterol [cell envelope]. ergosterol transport, no gene assigned. Modeling reaction required for intercellular transport, gene unknown
- ergosterol [cell envelope] → ergosterol [cytoplasm]. r_1760_reverse, no gene assigned.
- ergosterol [cytoplasm] → ergosterol [endoplasmic reticulum membrane]. ergosterol transport, cytoplasm-ER membrane, no gene assigned. Modeling reaction required for intercellular transport, gene unknown
- ergosterol [endoplasmic reticulum membrane] → ergosterol [cytoplasm]. r_3552_reverse, no gene assigned.
- ergosterol [cytoplasm] → ergosterol [extracellular]. r_1147_reverse, encoded by RHTO_00266 or RHTO_01810 or RHTO_02583 or RHTO_04782 or RHTO_07037.
- ergosterol [cytoplasm] → ergosterol [endoplasmic reticulum]. r_1758_reverse, no gene assigned.
- ergosterol [endoplasmic reticulum] → ergosterol [cytoplasm]. ergosterol transport, no gene assigned. Modeling reaction required for intercellular transport, gene unknown
- ergosterol [endoplasmic reticulum] → ergosterol [endoplasmic reticulum membrane]. ergosterol transport, ER-ER membrane, no gene assigned. Modeling reaction required for intercellular transport, gene unknown
- ergosterol [endoplasmic reticulum membrane] → ergosterol [endoplasmic reticulum]. r_3939_reverse, no gene assigned.
- ethanolamine [extracellular] → ethanolamine [cytoplasm]. ethanolamine transport, no gene assigned. Modeling reaction required for intercellular transport, gene unknown
- ethanolamine [cytoplasm] → ethanolamine [extracellular]. r_1149_reverse, no gene assigned.
- fecosterol [extracellular] → fecosterol [cytoplasm]. fecosterol transport, encoded by RHTO_00266 or RHTO_01810 or RHTO_02583 or RHTO_04782 or RHTO_07037. Identified from homology to Yarrowia lipolytica
- fecosterol [cytoplasm] → fecosterol [endoplasmic reticulum membrane]. fecosterol transport, cytoplasm-ER membrane, no gene assigned. Modeling reaction required for intercellular transport, gene unknown
- fecosterol [endoplasmic reticulum membrane] → fecosterol [lipid particle]. fecosterol transport, ER membrane-lipid particle, no gene assigned. Modeling reaction required for intercellular transport, gene unknown
- fecosterol [lipid particle] → fecosterol [endoplasmic reticulum membrane]. r_3718_reverse, no gene assigned.
- fecosterol [endoplasmic reticulum membrane] → fecosterol [cytoplasm]. r_3550_reverse, no gene assigned.
- fecosterol [cytoplasm] → fecosterol [extracellular]. r_1161_reverse, encoded by RHTO_00266 or RHTO_01810 or RHTO_02583 or RHTO_04782 or RHTO_07037.
- GDP-alpha-D-mannose [cytoplasm] + GMP [Golgi] → GDP-alpha-D-mannose [Golgi] + GMP [cytoplasm]. GDP-mannose antiport, encoded by RHTO_04948. Included by getModelFromHomology
- GDP-alpha-D-mannose [Golgi] → GDP-alpha-D-mannose [cytoplasm]. r_1803_reverse, no gene assigned.
- GDP-alpha-D-mannose [cytoplasm] → GDP-alpha-D-mannose [Golgi]. GDP-alpha-D-mannose transport, no gene assigned. Modeling reaction required for intercellular transport, gene unknown
- 1-(sn-glycero-3-phospho)-1D-myo-inositol [extracellular] → 1-(sn-glycero-3-phospho)-1D-myo-inositol [cytoplasm]. glycero-3-phospho-1-inositol transport, encoded by RHTO_03814. Included by getModelFromHomology
- 1-(sn-glycero-3-phospho)-1D-myo-inositol [cytoplasm] → 1-(sn-glycero-3-phospho)-1D-myo-inositol [extracellular]. r_1169_reverse, encoded by RHTO_03814.
- 1-(sn-glycero-3-phospho)-1D-myo-inositol [cytoplasm] → 1-(sn-glycero-3-phospho)-1D-myo-inositol [cell envelope]. r_3607_reverse, no gene assigned.
- 1-(sn-glycero-3-phospho)-1D-myo-inositol [cell envelope] → 1-(sn-glycero-3-phospho)-1D-myo-inositol [cytoplasm]. 1-(sn-glycero-3-phospho)-1D-myo-inositol transport, cell envelope-cytoplasm, no gene assigned. Modeling reaction required for intercellular transport, gene unknown
- sn-glycero-3-phosphocholine [extracellular] → sn-glycero-3-phosphocholine [cytoplasm]. glycero-3-phosphocholine transport, encoded by RHTO_03814. Included by getModelFromHomology
- sn-glycero-3-phosphocholine [cytoplasm] → sn-glycero-3-phosphocholine [extracellular]. r_1170_reverse, encoded by RHTO_03814.
- sn-glycero-3-phosphocholine [cytoplasm] → sn-glycero-3-phosphocholine [endoplasmic reticulum membrane]. r_3570_reverse, no gene assigned.
- sn-glycero-3-phosphocholine [endoplasmic reticulum membrane] → sn-glycero-3-phosphocholine [cytoplasm]. sn-glycero-3-phosphocholine transport, ER membrane-cytoplasm, no gene assigned. Modeling reaction required for intercellular transport, gene unknown
- sn-glycero-3-phosphocholine [cytoplasm] → sn-glycero-3-phosphocholine [cell envelope]. r_3606_reverse, no gene assigned.
- sn-glycero-3-phosphocholine [cell envelope] → sn-glycero-3-phosphocholine [cytoplasm]. sn-glycero-3-phosphocholine transport, cell envelope-cytoplasm, no gene assigned. Modeling reaction required for intercellular transport, gene unknown
- glycerol [extracellular] + H+ [extracellular] → glycerol [cytoplasm] + H+ [cytoplasm]. glycerol transport, encoded by RHTO_03685 or RHTO_03825. Included by getModelFromHomology
- glycerol [cytoplasm] → glycerol [extracellular]. glycerol transport via channel, encoded by RHTO_03090. Included by getModelFromHomology
- glycerol [cytoplasm] → glycerol [lipid particle]. r_3597_reverse, no gene assigned.
- glycerol [lipid particle] → glycerol [cytoplasm]. glycerol transport, lipid particle-cytoplasm, no gene assigned. Modeling reaction required for intercellular transport, gene unknown
- H+ [extracellular] + L-glycine [extracellular] → H+ [cytoplasm] + L-glycine [cytoplasm]. glycine transport, encoded by RHTO_00393 or RHTO_00398 or RHTO_01079 or RHTO_01344 or RHTO_01346 or RHTO_02350 or RHTO_03793 or RHTO_07341 or RHTO_07825 or RHTO_07915. Included by getModelFromHomology
- L-glycine [cytoplasm] → L-glycine [mitochondrion]. glycine transport, no gene assigned. Modeling reaction required for intercellular transport, gene unknown
- L-glycine [mitochondrion] → L-glycine [cytoplasm]. r_1811_reverse, no gene assigned.

Subsystem: Transport